Phosphatidylethanolamine Biosynthesis PE(16:1(9Z)/22:4(7Z,10Z,13Z,16Z)) (SMP0015194, PW016066)

Organism: Homo sapiens
Category: Metabolite Pathway / Metabolic

Summary:
Phosphatidylethanolamines (PE) are a class of phospholipids that incorporate a phosphoric acid headgroup into a diacylglycerol backbone. They are the second most abundant phospholipid in eukaryotic cell membranes, and contrary to phosphatidylcholine, it is concentrated with phosphatidylserine in the cell membrane's inner leaflet. In Homo sapiens, there exist two phosphatidylethanolamine biosynthesis pathways. In the visualization, all enzymes that are dark green in colour are membrane-localized. The first pathway synthesizes phosphatidylethanolamine from ethanolamine via the Kennedy pathway. First, the cytosol-localized enzyme choline/ethanolamine kinase catalyzes the conversion of choline into phosphocholine. Second, choline-phosphate cytidylyltransferase, localized to the endoplasmic reticulum membrane, catalyzes the conversion of phosphocholine to CDP-choline. Last, choline/ethanolaminephosphotransferase catalyzes phosphatidylcholine biosynthesis from CDP-choline. It requires either magnesium or manganese ions as cofactors. Phosphatidylethanolamine is also synthesized from phosphatidylserine at the mitochondrial inner membrane by phosphatidylserine decarboxylase. Phosphatidylserine, itself, is synthesized using a base-exchange reaction with phosphatidylcholine. This reaction is catalyzed by phosphatidylserine synthase which is located in the endoplasmic reticulum membrane.

Reactions and transport:
1. Ethanolamine + Adenosine triphosphate => Adenosine diphosphate + Hydrogen Ion + O-Phosphoethanolamine; catalyst: Choline kinase alpha (CHKA); EC 2.7.1.82
2. Cytidine triphosphate + O-Phosphoethanolamine => CDP-Ethanolamine + Pyrophosphate; catalyst: Ethanolamine-phosphate cytidylyltransferase (PCYT2); EC 2.7.7.14
3. CDP-Ethanolamine + DG(16:1(9Z)/22:4(7Z,10Z,13Z,16Z)/0:0) => Cytidine monophosphate + PE(16:1(9Z)/22:4(7Z,10Z,13Z,16Z)); catalyst: Choline/ethanolaminephosphotransferase 1 (CEPT1)
4. L-Serine + PC(16:1(9Z)/22:4(7Z,10Z,13Z,16Z)) => Choline + PS(16:1(9Z)/22:4(7Z,10Z,13Z,16Z)); catalyst: Phosphatidylserine synthase 1 (PTDSS1); EC 2.7.8.-
5. PS(16:1(9Z)/22:4(7Z,10Z,13Z,16Z)) => PE(16:1(9Z)/22:4(7Z,10Z,13Z,16Z)) + Carbon dioxide; catalyst: Phosphatidylserine decarboxylase proenzyme (PISD)

Linked pathways:
Phosphatidylcholine Biosynthesis via PC(16:1(9Z)/22:4(7Z,10Z,13Z,16Z))

Proteins:
Phosphatidylserine synthase 1 (PTDSS1, P48651); Phosphatidylserine decarboxylase proenzyme (PISD, Q9UG56); Ethanolamine-phosphate cytidylyltransferase (PCYT2, Q99447); Choline/ethanolaminephosphotransferase 1 (CEPT1, Q9Y6K0); Choline kinase alpha (CHKA, P35790)

Metabolites:
Adenosine diphosphate; Adenosine triphosphate; CDP-Ethanolamine; Carbon dioxide; Choline; Cytidine monophosphate; Cytidine triphosphate; DG(16:1(9Z)/22:4(7Z,10Z,13Z,16Z)/0:0); Ethanolamine; Hydrogen Ion; L-Serine; O-Phosphoethanolamine; PC(16:1(9Z)/22:4(7Z,10Z,13Z,16Z)); PE(16:1(9Z)/22:4(7Z,10Z,13Z,16Z)); PS(16:1(9Z)/22:4(7Z,10Z,13Z,16Z)); Pyrophosphate

References:
PMID 22791820, PMID 10893425, PMID 19915674, PMID 1618328, PMID 16554811, PMID 15489334, PMID 9083101, PMID 14702039